1307.4627 (emmamglass/Bacterial_Pathogens_GENRE_Database): Porphyrin and chlorophyll metabolism
Organism: Streptococcus suis
13 reactions and 18 genes.
The model file names no subsystems; reactions are grouped by the subsystem or pathway that their identifiers have in BiGG, VMH, KEGG or MetaCyc, so a group may be only a fragment of its pathway.
The model names genes by KEGG entries, such as fpr:FP2_02770. These are probably homologs, not this organism's own genes.

reaction | equation | compartment | EC | gene rule | PMID
S-Adenosyl-L-Methionine:Cobalt-Precorrin-5B (C1)-Methyltransferase | Cobalt-precorrin 5B + S-Adenosyl-L-methionine <=> Cobalt-precorrin 6 + S-Adenosyl-homocysteine + H+ | cytosol | 2.1.1.195 | fpr:FP2_02770 or fpa:FPR_29210 or pth:PTH_0951 | -
rxn07588 | S-Adenosyl-L-methionine + Cobalt-precorrin 6B <=> Cobalt-precorrin 7 + S-Adenosyl-homocysteine + H+ | cytosol | 2.1.1.-, 2.1.1.132 | cace:CACET_c00600 or metz:METMT2_0518 or metb:AW729_06750 | -
adenosylcobyric acid synthase (glutamine-hydrolysing) | Adenosyl cobyrinate diamide + 4 H2O + 4 ATP + 4 L-Glutamine <=> Adenosylcobyric acid + 4 ADP + 4 Phosphate + 4 L-Glutamate + 4 H+ | cytosol | 6.3.5.10 | mwo:MWSIV6_1163 | -
Glutamate--Trna Ligase | tRNA-Glu + ATP + L-Glutamate <=> L-Glutamyl-tRNA-Glu + PPi + AMP + H+ | cytosol | 6.1.1.17, 6.1.1.24 | ssq:SSUD9_2048 | -
CobT | Dimethylbenzimidazole + Nicotinate ribonucleotide <=> H+ + Niacin + alpha-Ribazole 5'-phosphate | cytosol | 2.4.2.21 | bpl:BURPS1106A_1037 or bpsa:BBU_1201 | -
alpha-ribazole 5-phosphate phosphatase | alpha-Ribazole 5'-phosphate + H2O => alpha-Ribazole + Phosphate | cytosol | 3.1.3.73 | cig:E7741_09155 or thep:DYI95_010310 or bpro:PMF13cell1_03450 | -
(S)-4-Amino-5-oxopentanoate 4,5-aminomutase | L-Glutamate1-semialdehyde <=> 5-Aminolevulinate | cytosol | 5.4.3.8 | tum:CBW65_04370 | -
Coproporphyrinogen-Iii:S-Adenosyl-L-Methionine Oxidoreductase(Decarboxylating) | CoproporphyrinogenIII + 2 S-Adenosyl-L-methionine <=> ProtoporphyrinogenIX + 2 5'-Deoxyadenosine + 2 CO2 + 2 L-Methionine | cytosol | 1.3.98.3, 1.3.99.22 | bwh:A9C19_05950 | -
Anaerobic Cobalt Chelatase | Co2+ + Sirohydrochlorin <=> Cobalt-precorrin 2 + 2 H+ | cytosol | 4.99.1.3 | kal:KALB_1452 | -
Bilirubin beta-diglucuronide glucuronosohydrolase | Bilirubin-bisglucuronoside + 2 H2O + 3 AH2 <=> D-Urobilinogen + 2 beta-D-Glucuronic acid + 3 A | cytosol | 1.-.-.- | ssui:T15_0791 | -
rxn11667 | 13(1)-Oxo-Mg-protoporphyrin IX 13-monomethyl ester + A <=> Divinylprotochlorophyllide + AH2 | cytosol | - | cyj:Cyan7822_3999 | -
rxn11666 | 13(1)-Hydroxy-Mg-protoporphyrin IX 13-monomethyl ester + A <=> 13(1)-Oxo-Mg-protoporphyrin IX 13-monomethyl ester + AH2 | cytosol | - | cyj:Cyan7822_3999 | -
rxn11665 | Mg-Protoporphyrin IX 13-monomethyl ester + H2O + A <=> 13(1)-Hydroxy-Mg-protoporphyrin IX 13-monomethyl ester + AH2 | cytosol | - | cyj:Cyan7822_3999 | -

Genes: fpr:FP2_02770, fpa:FPR_29210, pth:PTH_0951, ssui:T15_0791, mwo:MWSIV6_1163, cig:E7741_09155, thep:DYI95_010310, bpro:PMF13cell1_03450, ssq:SSUD9_2048, bpl:BURPS1106A_1037, bpsa:BBU_1201, cace:CACET_c00600, metz:METMT2_0518, metb:AW729_06750, tum:CBW65_04370, cyj:Cyan7822_3999, bwh:A9C19_05950, kal:KALB_1452